One subsystem of SRR9275238.asm1 (Gibbons-Lab/2021_microbiome_course_data), a genome-scale metabolic model of an organism or community that the file does not name: 32 reactions and 20 genes.
The model file names no subsystems; reactions are grouped by the subsystem or pathway that their identifiers have in BiGG, VMH, KEGG or MetaCyc, so a group may be only a fragment of its pathway.

1. Aminobutyraldehyde dehydrogenase, EC 1.2.1.-, 1.2.1.19, 1.2.1.3
   4-Aminobutanal + H2O + NAD+ -> 4-Aminobutanoate + 2 H+ + NADH  (cytosol)
   Genes: k141_8_41

2. 4-aminobutyrate transaminase, EC 2.6.1.19
   4-Aminobutanoate + 2-Oxoglutarate -> L-Glutamate + Succinic semialdehyde  (cytosol)
   Genes: k141_12_26 or k141_55_57

3. N-acetylglutamate synthase, EC 2.3.1.1
   Acetyl-CoA + L-Glutamate -> N-Acetyl-L-glutamate + CoA + H+  (cytosol)
   Genes: k141_12_24

4. Acetylglutamate kinase, EC 2.7.2.8
   N-Acetyl-L-glutamate + ATP -> N-Acetyl-L-glutamyl 5-phosphate + ADP  (cytosol)
   Genes: k141_12_25

5. N-acetyl-g-glutamyl-phosphate reductase, EC 1.2.1.38
   N-Acetyl-L-glutamate 5-semialdehyde + NADP+ + Phosphate <-> N-Acetyl-L-glutamyl 5-phosphate + H+ + NADPH  (cytosol)
   Genes: k141_12_23

6. Acetylornithine transaminase, EC 2.6.1.11
   N2-Acetyl-L-ornithine + 2-Oxoglutarate <-> N-Acetyl-L-glutamate 5-semialdehyde + L-Glutamate  (cytosol)
   Genes: k141_12_26

7. Glutamate 5-kinase, EC 2.7.2.11
   ATP + L-Glutamate -> ADP + L-Glutamate 5-phosphate  (cytosol)
   Genes: k141_37_9 or k141_6_50

8. Glutamate-5-semialdehyde dehydrogenase, EC 1.2.1.41
   L-Glutamate 5-phosphate + H+ + NADPH -> L-Glutamate 5-semialdehyde + NADP+ + Phosphate  (cytosol)
   Genes: k141_37_9

9. L-glutamate 5-semialdehyde dehydratase (spontaneous)
   L-Glutamate 5-semialdehyde -> 1-Pyrroline-5-carboxylate + H2O + H+  (cytosol)
   Genes: none (spontaneous)

10. Pyrroline-5-carboxylate reductase, EC 1.5.1.2
   1-Pyrroline-5-carboxylate + 2 H+ + NADPH -> NADP+ + L-Proline  (cytosol)
   Genes: k141_60_19

11. Pyrroline-5-carboxylate reductase(nadh), EC 1.5.1.2, 1.5.99.8
   1-Pyrroline-5-carboxylate + 2 H+ + NADH -> NAD+ + L-Proline  (cytosol)
   Genes: k141_60_19

12. Ornithine transaminase, EC 2.6.1.13
   2-Oxoglutarate + Ornithine <-> L-Glutamate 5-semialdehyde + L-Glutamate  (cytosol)
   Genes: k141_12_26

13. Glutamate 5 semialdehyde dehydrogenase, EC 1.2.1.41
   L-Glutamate 5-phosphate + H+ + NADH -> L-Glutamate 5-semialdehyde + NAD+ + Phosphate  (cytosol)
   Genes: k141_37_9

14. Succinate-semialdehyde dehydrogenase (NAD), EC 1.2.1.16, 1.2.1.24
   H2O + NAD+ + Succinic semialdehyde -> 2 H+ + NADH + Succinate  (cytosol)
   Genes: k141_44_98 or k141_8_41

15. Succinate-semialdehyde dehydrogenase (NADP), EC 1.2.1.16, 1.2.1.79
   H2O + NADP+ + Succinic semialdehyde -> 2 H+ + NADPH + Succinate  (cytosol)
   Genes: k141_44_98 or k141_8_41

16. Acetylornithine deacetylase, EC 3.5.1.14, 3.5.1.16
   N2-Acetyl-L-ornithine + H2O -> Acetate + Ornithine  (cytosol)
   Genes: k141_12_24

17. Ornithine carbamoyltransferase, EC 2.1.3.3
   Carbamoyl phosphate + Ornithine <-> L-Citrulline + H+ + Phosphate  (cytosol)
   Genes: k141_12_27

18. Argininosuccinate synthase, EC 6.3.4.5
   L-Aspartate + ATP + L-Citrulline -> AMP + N(omega)-(L-Arginino)succinate + H+ + Diphosphate  (cytosol)
   Genes: k141_12_29 or k141_12_30

19. Argininosuccinate lyase, EC 4.3.2.1
   N(omega)-(L-Arginino)succinate <-> L-Arginine + Fumarate  (cytosol)
   Genes: k141_12_29 or k141_12_30 or k141_46_17

20. L Arginine pyruvate transaminase, EC 2.6.1.84
   L-Arginine + Pyruvate <-> 2-Oxoarginine + L-Alanine  (cytosol)
   Genes: k141_13_74

21. Adenosylmethionine decarboxylase, EC 4.1.1.50
   S-Adenosyl-L-methionine + H+ -> S-Adenosylmethioninamine + CO2  (cytosol)

22. Spermidine synthase, EC 2.5.1.16
   S-Adenosylmethioninamine + Putrescine -> 5-Methylthioadenosine + H+ + Spermidine  (cytosol)

23. Methylthioadenosine nucleosidase, EC 3.2.2.16, 3.2.2.9
   5-Methylthioadenosine + H2O -> 5-Methylthio-D-ribose + Adenine  (cytosol)
   Genes: k141_0_162

24. 5-methylthioribose kinase, EC 2.7.1.100
   5-Methylthio-D-ribose + ATP -> 5-Methylthio-5-deoxy-D-ribose 1-phosphate + ADP + H+  (cytosol)

25. 5-methylthioribose-1-phosphate isomerase, EC 5.3.1.23
   5-Methylthio-5-deoxy-D-ribose 1-phosphate <-> 5-Methylthio-5-deoxy-D-ribulose 1-phosphate  (cytosol)

26. 5-Methylthio-5-deoxy-D-ribulose 1-phosphate dehydratase, EC 4.2.1.109
   5-Methylthio-5-deoxy-D-ribulose 1-phosphate -> 2,3-diketo-5-methylthio-1-phosphopentane + H2O  (cytosol)

27. Carbamoyl-phosphate synthase (glutamine-hydrolysing), EC 6.3.5.5
   2 ATP + L-Glutamine + H2O + Bicarbonate -> 2 ADP + Carbamoyl phosphate + L-Glutamate + 2 H+ + Phosphate  (cytosol)
   Genes: k141_58_8 or k141_7_26 or k141_7_27 or (k141_7_26 and k141_7_27)

28. L erythro 4 Hydroxyglutamate2 oxoglutarate aminotransferase, EC 2.6.1.23
   2-Oxoglutarate + L erythro 4 Hydroxyglutamate -> 4 Hydroxy 2 oxoglutarate + L-Glutamate  (cytosol)
   Genes: k141_13_74 or k141_6_51

29. L hydroxyproline reductase  NAD, EC 1.5.1.12, 1.5.1.2
   L 1 Pyrroline 3 hydroxy 5 carboxylate + 2 H+ + NADH -> Trans 4 Hydroxy L proline + NAD+  (cytosol)
   Genes: k141_60_19

30. L hydroxyproline reductase  NADP, EC 1.5.1.12, 1.5.1.2
   L 1 Pyrroline 3 hydroxy 5 carboxylate + 2 H+ + NADPH <-> Trans 4 Hydroxy L proline + NADP+  (cytosol)
   Genes: k141_60_19

31. Trans-4-Hydroxy-L-proline:NAD+ 5-oxidoreductase Arginine and proline metabolism EC:1.5.1.2, EC 1.5.1.12
   Trans 4 Hydroxy L proline + NAD+ <-> L 1 Pyrroline 3 hydroxy 5 carboxylate + 2 H+ + NADH  (cytosol)
   Genes: k141_60_19

32. L-1-pyrroline-3-hydroxy-5-carboxylate dehydrogenase, EC 1.2.1.88, 1.5.1.12
   L 1 Pyrroline 3 hydroxy 5 carboxylate + 2 H2O + NAD+ -> L erythro 4 Hydroxyglutamate + H+ + NADH  (cytosol)

Subsystem: Arginine and proline metabolism